242230.3 (emmamglass/ProbioticsAndWomensHealth): Fatty Acid Degradation
Organism: Eggerthella sinensis
7 reactions and 18 genes.
The model file names no subsystems; reactions are grouped by the subsystem or pathway that their identifiers have in BiGG, VMH, KEGG or MetaCyc, so a group may be only a fragment of its pathway.
Identifiers like ank:AnaeK_2192 are KEGG genes, often of other species, which seem to stand in for this genome's matching genes.

1. Butanoyl-CoA:oxygen 2-oxidoreductase, EC 1.3.3.6, 1.3.8.1, 1.3.99.-
   FAD + Butyryl-CoA <-> FADH2 + Crotonyl-CoA  (cytosol)
   Genes: ank:AnaeK_2192 or haln:B4589_006335 or shum:STHU_08880 or mmal:CKJ54_03855 or nag:AArcMg_1327 or fnu:FN1424 or bsol:FSW04_22450 or vim:GWK91_11775 or kyr:CVV65_07825 or ctc:CTC_01387 or rpt:Rpal_2429

2. Probable Enoyl-Coa Hydratase/Isomerase, EC 4.2.1.-, 4.2.1.17, 4.2.1.55
   Crotonyl-CoA + H2O <-> (S)-3-Hydroxybutyryl-CoA  (cytosol)
   Genes: aoi:AORI_2198 or mthn:4412656_01141 or req:REQ_45120

3. Lauroyl-CoA:(acceptor) 2,3-oxidoreductase, EC 1.3.3.6, 1.3.99.-, 1.3.99.13
   FADH2 + (2E)-Dodecenoyl-CoA -> Lauroyl-CoA + FAD  (cytosol)
   Genes: haln:B4589_006335 or mmal:CKJ54_03855 or nag:AArcMg_1327 or bsol:FSW04_22450 or kyr:CVV65_07825 or rpt:Rpal_2429

4. Octanoyl-CoA:oxygen 2-oxidoreductase, EC 1.3.3.6, 1.3.99.-, 1.3.99.13
   FADH2 + (2E)-Octenoyl-CoA -> Octanoyl-CoA + FAD  (cytosol)
   Genes: haln:B4589_006335 or mmal:CKJ54_03855 or nag:AArcMg_1327 or bsol:FSW04_22450 or kyr:CVV65_07825 or rpt:Rpal_2429

5. Decanoyl-CoA:(acceptor) 2,3-oxidoreductase, EC 1.3.3.6, 1.3.99.-, 1.3.99.13
   FADH2 + (2E)-Decenoyl-CoA -> Decanoyl-CoA + FAD  (cytosol)
   Genes: haln:B4589_006335 or mmal:CKJ54_03855 or nag:AArcMg_1327 or bsol:FSW04_22450 or kyr:CVV65_07825 or rpt:Rpal_2429

6. primary_alcohol:NAD+ oxidoreductase, EC 1.1.1.1, 1.1.1.71
   1-Alcohol + NAD <-> NADH + H+ + RCHO  (cytosol)
   Genes: btk:BT9727_0165 or ele:Elen_2478

7. Aldehyde:NAD+ oxidoreductase, EC 1.2.1.3, 1.2.1.5
   RCHO + H2O + NAD <-> Fatty acid + NADH + 2 H+  (cytosol)
   Genes: ele:Elen_1838 or ele:Elen_2479